Metabolic pathways - Allobosea vestrisii (part 9 of 9)
KEGG pathway bves01100
Organism: Allobosea vestrisii (Prokaryotes > Bacteria > Alphaproteobacteria > Allobosea)
The steps and any description are KEGG's general ones. This genome's genes are matched to them by orthology.

[Further reactions]
O-Acetyl-L-homoserine <=> L-Homocysteine. O-Acetyl-L-homoserine + Thiosulfate + Thioredoxin + H+ <=> L-Homocysteine + Sulfite + Thioredoxin disulfide + Acetate (R02026). Catalysed by cystathionine gamma-synthase: QO058_08685; O-acetylhomoserine (thiol)-lyase: QO058_27310.
Imidazole-4-acetaldehyde <=> Imidazole-4-acetate. Imidazole-4-acetaldehyde + NAD+ + H2O <=> Imidazole-4-acetate + NADH + H+ (R04065, EC 1.2.1.3). Catalysed by aldehyde dehydrogenase (NAD+): QO058_11695, QO058_24170, QO058_26035.
N-Methylhistamine <=> Methylimidazole acetaldehyde. N-Methylhistamine + H2O + Oxygen <=> Methylimidazole acetaldehyde + Ammonia + Hydrogen peroxide (R04674, EC 1.4.3.4). Catalysed by monoamine oxidase: QO058_04390.
Nicotinamide-beta-riboside <=> Nicotinamide. Nicotinamide-beta-riboside + Orthophosphate <=> Nicotinamide + alpha-D-Ribose 1-phosphate (R02294, EC 2.4.2.1). Catalysed by purine-nucleoside phosphorylase: QO058_16700.
Nicotinamide-beta-riboside <=> Nicotinamide D-ribonucleotide. Nicotinamide D-ribonucleotide + H2O <=> Nicotinamide-beta-riboside + Orthophosphate (R02323, EC 3.1.3.5). Catalysed by 5'/3'-nucleotidase: QO058_19015, surE; 5'-nucleotidase / UDP-sugar diphosphatase: QO058_15360.
Nicotinamide D-ribonucleotide <=> NAD+. NAD+ + H2O <=> AMP + Nicotinamide D-ribonucleotide (R00103, EC 3.6.1.22, 3.6.1.9). Catalysed by NAD+ diphosphatase: nudC; nucleoside triphosphate diphosphatase: mazG.
Nicotinamide D-ribonucleotide <=> NAD+. ATP + Nicotinamide D-ribonucleotide <=> Diphosphate + NAD+ (R00137, EC 2.7.7.18). Catalysed by nicotinate-nucleotide adenylyltransferase: QO058_13415.
Nicotinamide D-ribonucleotide <=> Nicotinate D-ribonucleotide. Nicotinamide D-ribonucleotide + H2O <=> Nicotinate D-ribonucleotide + Ammonia (R02322, EC 3.5.1.42). Catalysed by nicotinamide-nucleotide amidase: QO058_00970.
2-Dehydro-3-deoxy-L-rhamnonate <=> 2,4-Diketo-3-deoxy-L-fuconate. 2-Dehydro-3-deoxy-L-rhamnonate + NAD+ <=> 2,4-Diketo-3-deoxy-L-fuconate + NADH + H+ (R11339, EC 1.1.1.401). Catalysed by 2-dehydro-3-deoxy-L-rhamnonate dehydrogenase (NAD+): QO058_17505, QO058_21335, QO058_28760, QO058_29165.
Deoxycytidine <=> Deoxyuridine. Deoxycytidine + H2O <=> Deoxyuridine + Ammonia (R02485, EC 3.5.4.5). Catalysed by cytidine deaminase: QO058_16705.
Deoxyuridine <=> dUMP. dUMP + H2O <=> Deoxyuridine + Orthophosphate (R02102, EC 3.1.3.5, 3.1.3.89). Catalysed by 5'/3'-nucleotidase: QO058_19015, surE; 5'-nucleotidase: QO058_12090; 5'-nucleotidase / UDP-sugar diphosphatase: QO058_15360.
Deoxyuridine <=> Uracil. Deoxyuridine + Orthophosphate <=> Uracil + 2-Deoxy-D-ribose 1-phosphate (R02484, EC 2.4.2.4, 2.4.2.1). Catalysed by thymidine phosphorylase: deoA, phnN; purine-nucleoside phosphorylase: QO058_16700.
(R)-Lactaldehyde <=> Methylglyoxal. (R)-Lactaldehyde + NAD+ <=> Methylglyoxal + NADH + H+ (R02527, EC 1.1.1.79). Catalysed by glyoxylate/hydroxypyruvate reductase: QO058_11765, QO058_16685.
(R)-S-Lactoylglutathione <=> Methylglyoxal. (R)-S-Lactoylglutathione <=> Glutathione + Methylglyoxal (R02530, EC 4.4.1.5). Catalysed by lactoylglutathione lyase: QO058_25455.
beta-D-Fructose 6-phosphate <=> alpha-D-Glucose 6-phosphate. alpha-D-Glucose 6-phosphate <=> beta-D-Fructose 6-phosphate (R02740, EC 5.3.1.9). Catalysed by glucose-6-phosphate isomerase: pgi.
2-Deoxy-D-ribose 1-phosphate <=> 2-Deoxy-D-ribose 5-phosphate (R02749, EC 5.4.2.7). Catalysed by phosphopentomutase: QO058_21775.
2-Deoxy-D-ribose 5-phosphate <=> D-Glyceraldehyde 3-phosphate. 2-Deoxy-D-ribose 5-phosphate <=> D-Glyceraldehyde 3-phosphate + Acetaldehyde (R01066, EC 4.1.2.4). Catalysed by deoxyribose-phosphate aldolase: deoC (QO058_16695).
2-Deoxy-D-ribose 5-phosphate <=> Deoxyribose. 2-Deoxy-D-ribose 5-phosphate + ADP <=> Deoxyribose + ATP (R02750, EC 2.7.1.15). Catalysed by ribokinase: QO058_16590.
3-Oxoacyl-[acyl-carrier protein] <=> (3R)-3-Hydroxyacyl-[acyl-carrier protein]. (3R)-3-Hydroxyacyl-[acyl-carrier protein] + NADP+ <=> 3-Oxoacyl-[acyl-carrier protein] + NADPH + H+ (R02767, EC 1.1.1.100). Catalysed by 3-oxoacyl-[acyl-carrier protein] reductase: fabG, QO058_05055, QO058_06145, QO058_07040, QO058_15695, QO058_18610, QO058_20165, QO058_20275.
(3R)-3-Hydroxyacyl-[acyl-carrier protein] <=> trans-2,3-Dehydroacyl-[acyl-carrier protein]. (3R)-3-Hydroxyacyl-[acyl-carrier protein] <=> trans-2,3-Dehydroacyl-[acyl-carrier protein] + H2O (R10208, EC 4.2.1.59). Catalysed by 3-hydroxyacyl-[acyl-carrier protein] dehydratase / trans-2-decenoyl-[acyl-carrier protein] isomerase: fabA; 3-hydroxyacyl-[acyl-carrier-protein] dehydratase: fabZ, QO058_15680.
UDP-N-acetylmuramoyl-L-alanine <=> UDP-N-acetylmuramoyl-L-alanyl-D-glutamate. ATP + UDP-N-acetylmuramoyl-L-alanine + D-Glutamate <=> ADP + Orthophosphate + UDP-N-acetylmuramoyl-L-alanyl-D-glutamate (R02783, EC 6.3.2.9). Catalysed by UDP-N-acetylmuramoylalanine--D-glutamate ligase: murD (QO058_05905).
UDPMurNAc(oyl-L-Ala-D-gamma-Glu-L-Lys-D-Ala-D-Ala) <=> MurAc(oyl-L-Ala-D-gamma-Glu-L-Lys-D-Ala-D-Ala)-diphospho-undecaprenol. UDPMurNAc(oyl-L-Ala-D-gamma-Glu-L-Lys-D-Ala-D-Ala) + di-trans,poly-cis-Undecaprenyl phosphate <=> UMP + MurAc(oyl-L-Ala-D-gamma-Glu-L-Lys-D-Ala-D-Ala)-diphospho-undecaprenol (R05629, EC 2.7.8.13). Catalysed by phospho-N-acetylmuramoyl-pentapeptide-transferase: mraY.
MurAc(oyl-L-Ala-D-gamma-Glu-L-Lys-D-Ala-D-Ala)-diphospho-undecaprenol <=> Undecaprenyl-diphospho-N-acetylmuramoyl-(N-acetylglucosamine)-L-alanyl-gamma-D-glutamyl-L-lysyl-D-alanyl-D-alanine. MurAc(oyl-L-Ala-D-gamma-Glu-L-Lys-D-Ala-D-Ala)-diphospho-undecaprenol + UDP-N-acetyl-alpha-D-glucosamine <=> Undecaprenyl-diphospho-N-acetylmuramoyl-(N-acetylglucosamine)-L-alanyl-gamma-D-glutamyl-L-lysyl-D-alanyl-D-alanine + UDP (R05662, EC 2.4.1.227). Catalysed by UDP-N-acetylglucosamine--N-acetylmuramyl-(pentapeptide) pyrophosphoryl-undecaprenol N-acetylglucosamine transferase: murG.
XTP <=> Xanthosine 5'-phosphate. XTP + H2O <=> Xanthosine 5'-phosphate + Diphosphate (R02720, EC 3.6.1.66). Catalysed by XTP/dITP diphosphohydrolase: rdgB.
5-Hydroxyindoleacetaldehyde <=> Serotonin. Serotonin + H2O + Oxygen <=> 5-Hydroxyindoleacetaldehyde + Ammonia + Hydrogen peroxide (R02908, EC 1.4.3.4). Catalysed by monoamine oxidase: QO058_04390.
Pantetheine <=> Pantetheine 4'-phosphate. ATP + Pantetheine <=> ADP + Pantetheine 4'-phosphate (R02971, EC 2.7.1.33). Catalysed by type I pantothenate kinase: coaA.
Reduced coenzyme F420 <=> Coenzyme F420. Coenzyme F420 + Hydrogen <=> Reduced coenzyme F420 (R03025, EC 1.12.98.1). Catalysed by coenzyme F420 hydrogenase subunit beta: QO058_11250.
Vinylacetyl-CoA <=> Crotonoyl-CoA (R03031, EC 5.3.3.3). Catalysed by 4-hydroxybutyryl-CoA dehydratase / vinylacetyl-CoA-Delta-isomerase: QO058_18135.
UDP-N-acetylmuramoyl-L-alanine <=> UDP-N-acetylmuramate. ATP + UDP-N-acetylmuramate + L-Alanine <=> ADP + Orthophosphate + UDP-N-acetylmuramoyl-L-alanine (R03193, EC 6.3.2.8). Catalysed by UDP-N-acetylmuramate--alanine ligase: murC (QO058_05875).
O-Acetyl-L-homoserine <=> L-Cystathionine. O-Acetyl-L-homoserine + L-Cysteine <=> L-Cystathionine + Acetate (R03217, EC 2.5.1.48). Catalysed by cystathionine gamma-synthase: QO058_08685.
4-Trimethylammoniobutanal <=> 4-Trimethylammoniobutanoate. 4-Trimethylammoniobutanal + NAD+ + H2O <=> 4-Trimethylammoniobutanoate + NADH + H+ (R03283, EC 1.2.1.3). Catalysed by aldehyde dehydrogenase (NAD+): QO058_11695, QO058_24170, QO058_26035.
2-Carboxy-2,5-dihydro-5-oxofuran-2-acetate <=> 3-Carboxy-cis,cis-muconate (R03307, EC 5.5.1.2). Catalysed by 3-carboxy-cis,cis-muconate cycloisomerase: pcaB (QO058_04245).
3-Carboxy-cis,cis-muconate <=> 3,4-Dihydroxybenzoate. 3,4-Dihydroxybenzoate + Oxygen <=> 3-Carboxy-cis,cis-muconate (R01631, EC 1.13.11.3). Catalysed by protocatechuate 3,4-dioxygenase, alpha subunit: pcaG (QO058_19200); protocatechuate 3,4-dioxygenase, beta subunit: pcaH (QO058_19205).
(R)-3-(4-Hydroxyphenyl)lactate <=> 3-(4-Hydroxyphenyl)pyruvate. (R)-3-(4-Hydroxyphenyl)lactate + NAD+ <=> 3-(4-Hydroxyphenyl)pyruvate + NADH + H+ (R03337, EC 1.1.1.237). Catalysed by hydroxycarboxylate dehydrogenase B: QO058_00810.
(R)-3-(4-Hydroxyphenyl)lactate <=> 3-(4-Hydroxyphenyl)pyruvate. (R)-3-(4-Hydroxyphenyl)lactate + NADP+ <=> 3-(4-Hydroxyphenyl)pyruvate + NADPH + H+ (R03339, EC 1.1.1.237). Catalysed by hydroxycarboxylate dehydrogenase B: QO058_00810.
2-Carboxy-2,5-dihydro-5-oxofuran-2-acetate <=> 2-Oxo-2,3-dihydrofuran-5-acetate. 2-Carboxy-2,5-dihydro-5-oxofuran-2-acetate <=> 2-Oxo-2,3-dihydrofuran-5-acetate + CO2 (R03470, EC 4.1.1.44). Catalysed by 4-carboxymuconolactone decarboxylase: QO058_02665, QO058_02980, QO058_09645, pcaC (QO058_19215).
2',3'-Cyclic AMP <=> 3'-AMP. 2',3'-Cyclic AMP + H2O <=> 3'-AMP (R03537, EC 3.1.4.16). Catalysed by 2',3'-cyclic-nucleotide 2'-phosphodiesterase / 3'-nucleotidase: QO058_24125; 2',3'-cyclic-nucleotide 2'-phosphodiesterase: QO058_07480.
3'-AMP <=> Adenosine. 3'-AMP + H2O <=> Adenosine + Orthophosphate (R01562, EC 3.1.3.6). Catalysed by 2',3'-cyclic-nucleotide 2'-phosphodiesterase / 3'-nucleotidase: QO058_24125; 5'/3'-nucleotidase: QO058_19015, surE.
2',3'-Cyclic UMP <=> 3'-UMP. 2',3'-Cyclic UMP + H2O <=> 3'-UMP (R03538, EC 3.1.4.16). Catalysed by 2',3'-cyclic-nucleotide 2'-phosphodiesterase / 3'-nucleotidase: QO058_24125; 2',3'-cyclic-nucleotide 2'-phosphodiesterase: QO058_07480.
3'-UMP <=> Uridine. 3'-UMP + H2O <=> Uridine + Orthophosphate (R01877, EC 3.1.3.6). Catalysed by 2',3'-cyclic-nucleotide 2'-phosphodiesterase / 3'-nucleotidase: QO058_24125; 5'/3'-nucleotidase: QO058_19015, surE.
Cyanate <=> Carbamate. Cyanate + H+ + HCO3- <=> CO2 + Carbamate (R03546, EC 4.2.1.104). Catalysed by cyanate lyase: cynS (QO058_08310).
Carbamate <=> Carbamoyl phosphate. ATP + Carbamate <=> ADP + Carbamoyl phosphate (R01395, EC 6.3.5.5). Catalysed by carbamoyl-phosphate synthase large subunit: carB.
L-Selenocysteine <=> L-Alanine + Hydrogen selenide. L-Selenocysteine + Reduced acceptor <=> Hydrogen selenide + L-Alanine + Acceptor (R03599, EC 4.4.1.16). Catalysed by cysteine desulfurase / selenocysteine lyase: QO058_02105.
Aminoacetone <=> Methylglyoxal. Aminoacetone + H2O + Oxygen <=> Methylglyoxal + Ammonia + Hydrogen peroxide (R02529, EC 1.4.3.4). Catalysed by monoamine oxidase: QO058_04390.
Phylloquinone <=> Phylloquinol. Phylloquinone + NADH + H+ <=> Phylloquinol + NAD+ (R03816, EC 1.6.5.2). Catalysed by NAD(P)H dehydrogenase (quinone): QO058_08175, QO058_20610; NAD(P)H dehydrogenase (quinone): wrbA.
Glutaminyl-tRNA <=> L-Glutamyl-tRNA(Gln). Glutaminyl-tRNA + L-Glutamate + Orthophosphate + ADP <=> L-Glutamyl-tRNA(Gln) + L-Glutamine + ATP + H2O (R03905, EC 6.3.5.7). Catalysed by aspartyl-tRNA(Asn)/glutamyl-tRNA(Gln) amidotransferase subunit A: gatA (QO058_00780), QO058_08405, QO058_26630; aspartyl-tRNA(Asn)/glutamyl-tRNA(Gln) amidotransferase subunit B: gatB (QO058_28355); aspartyl-tRNA(Asn)/glutamyl-tRNA(Gln) amidotransferase subunit C: gatC (QO058_00775).
2',3'-Cyclic CMP <=> 3'-CMP. 2',3'-Cyclic CMP + H2O <=> 3'-CMP (R03929, EC 3.1.4.16). Catalysed by 2',3'-cyclic-nucleotide 2'-phosphodiesterase / 3'-nucleotidase: QO058_24125; 2',3'-cyclic-nucleotide 2'-phosphodiesterase: QO058_07480.
3'-CMP <=> Cytidine. 3'-CMP + H2O <=> Cytidine + Orthophosphate (R02370, EC 3.1.3.6). Catalysed by 2',3'-cyclic-nucleotide 2'-phosphodiesterase / 3'-nucleotidase: QO058_24125; 5'/3'-nucleotidase: QO058_19015, surE.
3-Hydroxyisovaleryl-CoA <=> 3-Methylcrotonyl-CoA. 3-Hydroxyisovaleryl-CoA <=> 3-Methylcrotonyl-CoA + H2O (R04137, EC 4.2.1.17). Catalysed by enoyl-CoA hydratase: QO058_16545; 3-hydroxyacyl-CoA dehydrogenase / enoyl-CoA hydratase / 3-hydroxybutyryl-CoA epimerase: QO058_22610.
2-Aminoethylphosphonate <=> Phosphonoacetaldehyde. 2-Aminoethylphosphonate + Pyruvate <=> Phosphonoacetaldehyde + L-Alanine (R04152, EC 2.6.1.37). Catalysed by 2-aminoethylphosphonate-pyruvate transaminase: QO058_00035.
alpha-D-Galactosyl-(1->4)-beta-D-galactosyl-(1->4)-beta-D-glucosyl-(1<->1)-ceramide <=> Lactosylceramide. alpha-D-Galactosyl-(1->4)-beta-D-galactosyl-(1->4)-beta-D-glucosyl-(1<->1)-ceramide + H2O <=> D-Galactose + Lactosylceramide (R03618, EC 3.2.1.22). Catalysed by alpha-galactosidase: melA.
(2S,3S)-3-Hydroxy-2-methylbutanoyl-CoA <=> 2-Methylacetoacetyl-CoA. (2S,3S)-3-Hydroxy-2-methylbutanoyl-CoA + NAD+ <=> 2-Methylacetoacetyl-CoA + NADH + H+ (R04203, EC 1.1.1.35). Catalysed by 3-hydroxyacyl-CoA dehydrogenase / enoyl-CoA hydratase / 3-hydroxybutyryl-CoA epimerase: QO058_22610.
(2S,3S)-3-Hydroxy-2-methylbutanoyl-CoA <=> 2-Methylbut-2-enoyl-CoA. (2S,3S)-3-Hydroxy-2-methylbutanoyl-CoA <=> 2-Methylbut-2-enoyl-CoA + H2O (R04204, EC 4.2.1.17). Catalysed by enoyl-CoA hydratase: QO058_16545; 3-hydroxyacyl-CoA dehydrogenase / enoyl-CoA hydratase / 3-hydroxybutyryl-CoA epimerase: QO058_22610.
2-Methylbut-2-enoyl-CoA <=> (S)-2-Methylbutanoyl-CoA. (S)-2-Methylbutanoyl-CoA + Acceptor <=> 2-Methylbut-2-enoyl-CoA + Reduced acceptor (R03172, EC 1.3.8.1, 1.3.8.7). Catalysed by butyryl-CoA dehydrogenase: QO058_23260; acyl-CoA dehydrogenase: QO058_00610, QO058_13595, QO058_20615, QO058_23755, QO058_24135, QO058_26665.
(1E)-4-Oxobut-1-ene-1,2,4-tricarboxylate <=> (1E,3E)-4-Hydroxybuta-1,3-diene-1,2,4-tricarboxylate (R07839, EC 5.3.2.8). Catalysed by 4-oxalomesaconate tautomerase: QO058_09585.
4-Carboxy-4-hydroxy-2-oxoadipate <=> (1E)-4-Oxobut-1-ene-1,2,4-tricarboxylate. 4-Carboxy-4-hydroxy-2-oxoadipate <=> (1E)-4-Oxobut-1-ene-1,2,4-tricarboxylate + H2O (R04478, EC 4.2.1.83). Catalysed by 4-oxalomesaconate hydratase: QO058_09580.
3-(3-Hydroxyphenyl)propanoic acid <=> 3-(2,3-Dihydroxyphenyl)propanoate. 3-(3-Hydroxyphenyl)propanoic acid + Oxygen + NADH + H+ <=> 3-(2,3-Dihydroxyphenyl)propanoate + H2O + NAD+ (R06786, EC 1.14.13.127). Catalysed by 3-(3-hydroxy-phenyl)propionate hydroxylase: QO058_26235.
Phenylpropanoate <=> cis-3-(Carboxy-ethyl)-3,5-cyclo-hexadiene-1,2-diol. Phenylpropanoate + Oxygen + NADH + H+ <=> cis-3-(Carboxy-ethyl)-3,5-cyclo-hexadiene-1,2-diol + NAD+ (R06782, EC 1.14.12.19). Catalysed by 3-phenylpropionate/trans-cinnamate dioxygenase ferredoxin reductase component: QO058_18875.
5-Hydroxyindoleacetaldehyde <=> 5-Hydroxyindoleacetate. 5-Hydroxyindoleacetaldehyde + NAD+ + H2O <=> 5-Hydroxyindoleacetate + H+ + NADH (R04903, EC 1.2.1.3). Catalysed by aldehyde dehydrogenase (NAD+): QO058_11695, QO058_24170, QO058_26035.
5-Hydroxykynurenamine <=> 4,6-Dihydroxyquinoline. 5-Hydroxykynurenamine + H2O + Oxygen <=> 4,6-Dihydroxyquinoline + Ammonia + Hydrogen peroxide + H2O (R04908, EC 1.4.3.4). Catalysed by monoamine oxidase: QO058_04390.
L-Selenocysteine <=> L-Selenocystathionine. O-Phosphorylhomoserine + L-Selenocysteine <=> L-Selenocystathionine + Orthophosphate (R04944, EC 2.5.1.48). Catalysed by cystathionine gamma-synthase: QO058_08685.
L-Selenocystathionine <=> Selenohomocysteine. L-Selenocystathionine + H2O <=> Selenohomocysteine + Ammonia + Pyruvate (R04941, EC 4.4.1.13). Catalysed by cysteine-S-conjugate beta-lyase: metC, QO058_06855; cysteine-S-conjugate beta-lyase: QO058_23765.
Selenohomocysteine <=> L-Selenomethionine. Selenohomocysteine + 5-Methyltetrahydropteroyltri-L-glutamate <=> L-Selenomethionine + Tetrahydropteroyltri-L-glutamate (R09365, EC 2.1.1.13). Catalysed by 5-methyltetrahydrofolate--homocysteine methyltransferase: metH.
L-Selenomethionine <=> Methaneselenol. L-Selenomethionine + H2O <=> Methaneselenol + Ammonia + 2-Oxobutanoate (R04770, EC 4.4.1.11). Catalysed by methionine-gamma-lyase: QO058_25195, QO058_29210.
L-Selenomethionine <=> Selenomethionyl-tRNA(Met). ATP + L-Selenomethionine + tRNA(Met) <=> AMP + Diphosphate + Selenomethionyl-tRNA(Met) (R04773, EC 6.1.1.10). Catalysed by methionyl-tRNA synthetase: metG (QO058_01620).
L-Selenocysteine <=> L-Selenocystathionine. O-Succinyl-L-homoserine + L-Selenocysteine <=> L-Selenocystathionine + Succinate (R04946, EC 2.5.1.48). Catalysed by cystathionine gamma-synthase: QO058_08685.
2',3'-Cyclic GMP <=> Guanosine 3'-phosphate. 2',3'-Cyclic GMP + H2O <=> Guanosine 3'-phosphate (R05135, EC 3.1.4.16). Catalysed by 2',3'-cyclic-nucleotide 2'-phosphodiesterase / 3'-nucleotidase: QO058_24125; 2',3'-cyclic-nucleotide 2'-phosphodiesterase: QO058_07480.
Guanosine 3'-phosphate <=> Guanosine. Guanosine 3'-phosphate + H2O <=> Guanosine + Orthophosphate (R02148, EC 3.1.3.6). Catalysed by 2',3'-cyclic-nucleotide 2'-phosphodiesterase / 3'-nucleotidase: QO058_24125; 5'/3'-nucleotidase: QO058_19015, surE.
trans-3-Chloroacrylic acid <=> trans-3-Chloroallyl aldehyde. trans-3-Chloroallyl aldehyde + H2O <=> trans-3-Chloroacrylic acid + 2 H+ (R05237, EC 1.2.1.3). Catalysed by aldehyde dehydrogenase (NAD+): QO058_11695, QO058_24170, QO058_26035.
trans-3-Chloroallyl aldehyde <=> trans-3-Chloro-2-propene-1-ol. trans-3-Chloro-2-propene-1-ol + NAD+ <=> trans-3-Chloroallyl aldehyde + NADH + H+ (R05233, EC 1.1.1.1). Catalysed by S-(hydroxymethyl)glutathione dehydrogenase / alcohol dehydrogenase: QO058_07225.
cis-3-Chloroacrylic acid <=> cis-3-Chloroallyl aldehyde. cis-3-Chloroallyl aldehyde + H2O <=> cis-3-Chloroacrylic acid + 2 H+ (R05238, EC 1.2.1.3). Catalysed by aldehyde dehydrogenase (NAD+): QO058_11695, QO058_24170, QO058_26035.
cis-3-Chloroallyl aldehyde <=> cis-3-Chloro-2-propene-1-ol. cis-3-Chloro-2-propene-1-ol + NAD+ <=> cis-3-Chloroallyl aldehyde + NADH + H+ (R05234, EC 1.1.1.1). Catalysed by S-(hydroxymethyl)glutathione dehydrogenase / alcohol dehydrogenase: QO058_07225.
Chloroacetic acid <=> Chloroacetaldehyde. Chloroacetaldehyde + NAD+ + H2O <=> Chloroacetic acid + NADH + H+ (R05286, EC 1.2.1.3). Catalysed by aldehyde dehydrogenase (NAD+): QO058_11695, QO058_24170, QO058_26035.
Chloroacetic acid <=> Glycolate. Chloroacetic acid + H2O <=> Glycolate + Hydrochloric acid (R05287, EC 3.8.1.2, 3.8.1.3). Catalysed by 2-haloacid dehalogenase: QO058_05470, QO058_07185, QO058_11690, QO058_17490; haloacetate dehalogenase: QO058_23095, QO058_23415, QO058_27975.
2-Chloromaleylacetate <=> 2-Maleylacetate. 2-Chloromaleylacetate + NADH <=> 2-Maleylacetate + NAD+ + Cl- (R05355, EC 1.3.1.32). Catalysed by maleylacetate reductase: QO058_29300, QO058_29480.
cis-2-Chloro-4-carboxymethylenebut-2-en-1,4-olide <=> 2-Chloromaleylacetate. cis-2-Chloro-4-carboxymethylenebut-2-en-1,4-olide + H2O <=> 2-Chloromaleylacetate (R05511, EC 3.1.1.45). Catalysed by carboxymethylenebutenolidase: QO058_12895, QO058_20260.
4-Chlorocatechol <=> 5-Chloro-2-hydroxymuconic semialdehyde. 4-Chlorocatechol + Oxygen <=> 5-Chloro-2-hydroxymuconic semialdehyde (R05406, EC 1.13.11.2). Catalysed by catechol 2,3-dioxygenase: QO058_18300.
Cobalt-precorrin 3 <=> Cobalt-precorrin 4. Cobalt-precorrin 3 + S-Adenosyl-L-methionine <=> Cobalt-precorrin 4 + S-Adenosyl-L-homocysteine (R05809, EC 2.1.1.131). Catalysed by precorrin-3B C17-methyltransferase / cobalt-factor III methyltransferase: cobJ.
L-Allothreonine <=> Glycine. L-Allothreonine <=> Glycine + Acetaldehyde (R06171, EC 4.1.2.48). Catalysed by threonine aldolase: QO058_13130.
(R,R)-Tartaric acid <=> 2-Hydroxy-3-oxosuccinate. (R,R)-Tartaric acid + NAD+ <=> 2-Hydroxy-3-oxosuccinate + NADH + H+ (R06180, EC 1.1.1.93). Catalysed by tartrate dehydrogenase/decarboxylase / D-malate dehydrogenase: QO058_23420.
4-Fluorocatechol <=> 3-Fluoro-cis,cis-muconate. 4-Fluorocatechol + Oxygen <=> 3-Fluoro-cis,cis-muconate (R08115, EC 1.13.11.1). Catalysed by catechol 1,2-dioxygenase: QO058_29295, QO058_29340.
4-Fluoromuconolactone <=> 2-Maleylacetate. 4-Fluoromuconolactone + H2O <=> 2-Maleylacetate + Hydrofluoric acid (R08121, EC 3.1.1.45). Catalysed by carboxymethylenebutenolidase: QO058_12895, QO058_20260.
FADH2 <=> FAD. FADH2 + NAD+ <=> FAD + NADH + H+ (R09748, EC 1.5.1.36). Catalysed by flavin-dependent trigonelline monooxygenase, reductase component: QO058_20970.
1D-chiro-Inositol <=> 1-Keto-D-chiro-inositol. 1D-chiro-Inositol + NAD+ <=> 1-Keto-D-chiro-inositol + NADH + H+ (R09951, EC 1.1.1.369). Catalysed by myo-inositol 2-dehydrogenase / D-chiro-inositol 1-dehydrogenase: iolG, QO058_11815.
Linamarin <=> Acetone cyanohydrin. Linamarin + H2O <=> Acetone cyanohydrin + beta-D-Glucose (R10040, EC 3.2.1.21). Catalysed by beta-glucosidase: QO058_06090.
Biotin sulfoxide <=> Biotin. Biotin sulfoxide + NADPH + H+ <=> Biotin + NADP+ + H2O (R10127, EC 1.-.-.-). Catalysed by biotin/methionine sulfoxide reductase: QO058_30775.
2-Furoate <=> 2-Furoyl-CoA. ATP + 2-Furoate + CoA <=> AMP + Diphosphate + 2-Furoyl-CoA (R02986, EC 6.2.1.31). Catalysed by 2-furoate---CoA ligase: QO058_30855.
2-Furoyl-CoA <=> S-(5-Hydroxy-2-furoyl)-CoA. 2-Furoyl-CoA + Acceptor + H2O <=> S-(5-Hydroxy-2-furoyl)-CoA + Reduced acceptor (R02987, EC 1.3.99.8). Catalysed by 2-furoyl-CoA dehydrogenase FAD binding subunit: QO058_30845; 2-furoyl-CoA dehydrogenase 2Fe-2S iron sulfur subunit: QO058_30850.
2-Oxoglutaryl-CoA <=> 2-Oxoglutarate. 2-Oxoglutaryl-CoA + H2O <=> 2-Oxoglutarate + CoA (R10210). Catalysed by 2-oxoglutaroyl-CoA hydrolase: QO058_30860.
2-Dehydro-3-deoxy-L-fuconate <=> 2,4-Diketo-3-deoxy-L-fuconate. 2-Dehydro-3-deoxy-L-fuconate + NAD+ <=> 2,4-Diketo-3-deoxy-L-fuconate + NADH + H+ (R10690, EC 1.1.1.434). Catalysed by 2-dehydro-3-deoxy-L-fuconate 4-dehydrogenase: QO058_08935.
(S)-2-Aminobutanoate <=> 2-Oxobutanoate. (S)-2-Aminobutanoate + 2-Oxoglutarate <=> 2-Oxobutanoate + L-Glutamate (R10991, EC 2.6.1.42). Catalysed by branched-chain amino acid aminotransferase: QO058_06725, QO058_23450, QO058_27785.
(S)-2-Aminobutanoate <=> gamma-L-Glutamyl-L-2-aminobutyrate. ATP + L-Glutamate + (S)-2-Aminobutanoate <=> ADP + Orthophosphate + gamma-L-Glutamyl-L-2-aminobutyrate (R10993, EC 6.3.2.2). Catalysed by glutamate---cysteine ligase: QO058_22815.
gamma-L-Glutamyl-L-2-aminobutyrate <=> Ophthalmate. ATP + gamma-L-Glutamyl-L-2-aminobutyrate + Glycine <=> ADP + Orthophosphate + Ophthalmate (R10994, EC 6.3.2.3). Catalysed by glutathione synthase: gshB.
Oxamate <=> Oxalate. Oxamate + H2O <=> Oxalate + Ammonia (R11617, EC 3.5.1.126). Catalysed by oxamate amidohydrolase: QO058_15250.
H. pylori KDO2-lipid IVA <=> Stearoyl-KDO2-lipid IVA. Octadecanoyl-[acyl-carrier protein] + H. pylori KDO2-lipid IVA <=> Stearoyl-KDO2-lipid IVA + Acyl-carrier protein (R12193, EC 2.3.1.-). Catalysed by Kdo2-lipid IVA lauroyltransferase/acyltransferase: QO058_15715.
Acyl-[acyl-carrier protein] <=> Acyl phosphate. Acyl-[acyl-carrier protein] + Orthophosphate <=> Acyl phosphate + Acyl-carrier protein (R12240, EC 2.3.1.274). Catalysed by phosphate acyltransferase: plsX (QO058_27145).
Daidzin <=> Daidzein. Daidzin + H2O <=> Daidzein + beta-D-Glucose (R13051, EC 3.2.1.21). Catalysed by beta-glucosidase: QO058_06090.
Acyl-[acyl-carrier protein] + Malonyl-[acyl-carrier protein] <=> 3-Oxoacyl-[acyl-carrier protein] + CO2 + Acyl-carrier protein (R02768, EC 2.3.1.179, 2.3.1.41). Catalysed by 3-oxoacyl-[acyl-carrier-protein] synthase I: fabB; 3-oxoacyl-[acyl-carrier-protein] synthase II: fabF, QO058_15685, QO058_15690.

[Other genes on the map]
QO058_06890: cytochrome b/b6 [K00410]
petA (QO058_06895): ubiquinol-cytochrome c reductase iron-sulfur subunit [K00411; EC 7.1.1.8]
QO058_06885: cytochrome c1 [K00413]
QO058_28440: acyl-CoA desaturase [K00507; EC 1.14.19.1]
QO058_23045: F0F1 ATP synthase subunit A [K02108]
QO058_23030: ATP F0F1 synthase subunit B [K02109]
QO058_23035: F0F1 ATP synthase subunit B [K02109]
QO058_23040: F0F1 ATP synthase subunit C [K02110]
atpA (QO058_14940): F0F1 ATP synthase subunit alpha [K02111; EC 7.1.2.2, 7.2.2.1]
atpD (QO058_14930): F0F1 ATP synthase subunit beta [K02112; EC 7.1.2.2, 7.2.2.1]
QO058_14945: F0F1 ATP synthase subunit delta [K02113]
QO058_14925: F0F1 ATP synthase subunit epsilon [K02114]
QO058_14935: F0F1 ATP synthase subunit gamma [K02115]
QO058_22960: cytochrome c oxidase assembly protein [K02258]
QO058_11030: cbb3-type cytochrome c oxidase subunit I [K02274; EC 7.1.1.9]
ctaD (QO058_22975): cytochrome c oxidase subunit I [K02274; EC 7.1.1.9]
QO058_11025: cytochrome c oxidase subunit II [K02275; EC 7.1.1.9]
coxB (QO058_22980): cytochrome c oxidase subunit II [K02275; EC 7.1.1.9]
QO058_11035: cytochrome c oxidase subunit 3 [K02276; EC 7.1.1.9]
QO058_11040: heme-copper oxidase subunit III family protein [K02276; EC 7.1.1.9]
QO058_22955: cytochrome c oxidase subunit 3 [K02276; EC 7.1.1.9]
QO058_11045: cytochrome C oxidase subunit IV family protein [K02277; EC 7.1.1.9]
cyoC (QO058_05565): cytochrome o ubiquinol oxidase subunit III [K02299]
cyoD (QO058_05560): cytochrome o ubiquinol oxidase subunit IV [K02300]
QO058_13915: RbsD/FucU domain-containing protein [K02431; EC 5.1.3.29]
QO058_07425: glucosamine-6-phosphate deaminase [K02564; EC 3.5.99.6]
QO058_05925: penicillin-binding protein 2 [K03587; EC 3.4.16.4]
mtgA (QO058_13305): monofunctional biosynthetic peptidoglycan transglycosylase [K03814; EC 2.4.99.28]
QO058_12590: NAD(P)/FAD-dependent oxidoreductase [K03885; EC 1.6.5.9]
QO058_02190: penicillin-binding protein 1A [K05366; EC 2.4.99.28, 3.4.16.4]
QO058_23560: PBP1A family penicillin-binding protein [K05366; EC 2.4.99.28, 3.4.16.4]
QO058_01605: D-alanyl-D-alanine carboxypeptidase family protein [K07258; EC 3.4.16.4]
QO058_10915: cytochrome c family protein [K08738]
QO058_11020: cytochrome c family protein [K08738]
QO058_18110: c-type cytochrome [K08738]
QO058_18565: cytochrome c family protein [K08738]
QO058_21810: cytochrome c family protein [K08738]
QO058_22495: c-type cytochrome [K08738]
QO058_29400: aminomethyl transferase family protein [K15066; EC 2.1.1.341]
QO058_13720: C45 family autoproteolytic acyltransferase/hydrolase [K19200]

[Modules complete in this genome]
Valine/isoleucine biosynthesis, pyruvate => valine / 2-oxobutanoate => isoleucine (M00019)
Serine biosynthesis, glycerate-3P => serine (M00020)
Cysteine biosynthesis, serine => cysteine (M00021)
Tetrahydrofolate biosynthesis, GTP => THF (M00126)
Histidine biosynthesis, PRPP => histidine (M00026)
Ornithine biosynthesis, glutamate => ornithine (M00028)
De novo purine biosynthesis, PRPP + glutamine => IMP (M00048)
Adenine ribonucleotide biosynthesis, IMP => ADP,ATP (M00049)
Guanine ribonucleotide biosynthesis, IMP => GDP,GTP (M00050)
Pyrimidine ribonucleotide biosynthesis, UMP => UDP/UTP,CDP/CTP (M00052)
beta-Oxidation, acyl-CoA synthesis (M00086)
GABA biosynthesis, eukaryotes, putrescine => GABA (M00135)
Glucuronate degradation, glucuronate => pyruvate + glyceraldehyde-3P (M00061)
C1-unit interconversion, prokaryotes (M00140)
Histidine degradation, histidine => N-formiminoglutamate => glutamate (M00045)
Succinate dehydrogenase, prokaryotes (M00149)
Citrate cycle, first carbon oxidation, oxaloacetate => 2-oxoglutarate (M00010)
Citrate cycle, second carbon oxidation, 2-oxoglutarate => oxaloacetate (M00011)
Glycolysis, core module involving three-carbon compounds (M00002)
Gluconeogenesis, oxaloacetate => fructose-6P (M00003)
Pentose phosphate pathway (Pentose phosphate cycle) (M00004)
PRPP biosynthesis, ribose-5P => PRPP (M00005)
Pentose phosphate pathway, oxidative phase, glucose-6P => ribulose-5P (M00006)
Glutathione biosynthesis, glutamate => glutathione (M00118)
Pentose phosphate pathway, non-oxidative phase, fructose-6P => ribose-5P (M00007)
Citrate cycle (TCA cycle, Krebs cycle) (M00009)
Proline biosynthesis, glutamate => proline (M00015)
Lysine biosynthesis, succinyl-DAP pathway, aspartate => lysine (M00016)
Methionine biosynthesis, aspartate => homoserine => methionine (M00017)
Threonine biosynthesis, aspartate => homoserine => threonine (M00018)
Cytochrome bc1 complex respiratory unit (M00151)
Cytochrome c oxidase, prokaryotes (M00155)
Glycine cleavage system (M00621)
Cytochrome o ubiquinol oxidase (M00417)
Assimilatory nitrate reduction, nitrate => ammonia (M00531)
Sulfur oxidation, SOX system, thiosulfate => sulfate (M00595)
Isoleucine biosynthesis, threonine => 2-oxobutanoate => isoleucine (M00570)
F-type ATPase, prokaryotes and chloroplasts (M00157)
Leucine biosynthesis, 2-oxoisovalerate => 2-oxoisocaproate (M00432)
Fatty acid biosynthesis, initiation (M00082)
Fatty acid biosynthesis, elongation (M00083)
CAM (Crassulacean acid metabolism), dark (M00168)
Pyruvate oxidation, pyruvate => acetyl-CoA (M00307)
Phthalate degradation, phthalate => protocatechuate (M00623)
beta-Oxidation (M00087)
Phosphatidylcholine (PC) biosynthesis, PE => PC (M00091)
Phosphatidylethanolamine (PE) biosynthesis, PA => PS => PE (M00093)
Arginine biosynthesis, ornithine => arginine (M00844)
dTDP-L-Rha biosynthesis, Glc-1P => dTDP-L-Rha (M00793)
Lipoic acid biosynthesis, plants and bacteria, octanoyl-ACP => dihydrolipoyl-E2/H (M00881)
Molybdenum cofactor biosynthesis, GTP => molybdenum cofactor (M00880)
Betaine degradation, bacteria, betaine => pyruvate (M00975)
Proline degradation, proline => glutamate (M00970)
Guanine ribonucleotide degradation, GMP => Urate (M00959)
UDP-GlcNAc biosynthesis, prokaryotes, Fru-6P => UDP-GlcNAc (M00909)
Adenine ribonucleotide degradation, AMP => Urate (M00958)
Ectoine degradation, ectoine => aspartate (M00919)
Thiamine salvage pathway, HMP/HET => TMP (M00899)
UDP-MurNAc biosynthesis, Fru-6P => UDP-MurNAc (M00995)
UDP-GlcA/GalA biosynthesis, UDP-Glc => UDP-GlcA => UDP-GalA (M00999)

[Related pathways]
Glycolysis / Gluconeogenesis; Citrate cycle (TCA cycle); Pentose phosphate pathway; Pentose and glucuronate interconversions; Fructose and mannose metabolism; Galactose metabolism; Ascorbate and aldarate metabolism; Fatty acid biosynthesis; Fatty acid degradation; Ubiquinone and other terpenoid-quinone biosynthesis; Oxidative phosphorylation; Arginine biosynthesis; Purine metabolism; Pyrimidine metabolism; Alanine, aspartate and glutamate metabolism; Glycine, serine and threonine metabolism; Monobactam biosynthesis; Cysteine and methionine metabolism; Valine, leucine and isoleucine degradation; Valine, leucine and isoleucine biosynthesis; Lysine biosynthesis; Lysine degradation; Penicillin and cephalosporin biosynthesis; Arginine and proline metabolism; Carbapenem biosynthesis; Histidine metabolism; Tyrosine metabolism; Phenylalanine metabolism; Chlorocyclohexane and chlorobenzene degradation; Benzoate degradation; Fluorobenzoate degradation; Furfural degradation; Tryptophan metabolism; Phenylalanine, tyrosine and tryptophan biosynthesis; Novobiocin biosynthesis; Phenazine biosynthesis; beta-Alanine metabolism; Taurine and hypotaurine metabolism; Phosphonate and phosphinate metabolism; Selenocompound metabolism; Cyanoamino acid metabolism; D-Amino acid metabolism; Glutathione metabolism; Starch and sucrose metabolism; Amino sugar and nucleotide sugar metabolism; Streptomycin biosynthesis; Polyketide sugar unit biosynthesis; Acarbose and validamycin biosynthesis; Lipopolysaccharide biosynthesis; O-Antigen nucleotide sugar biosynthesis; Exopolysaccharide biosynthesis; Peptidoglycan biosynthesis; Teichoic acid biosynthesis; Glycerolipid metabolism; Inositol phosphate metabolism; Glycerophospholipid metabolism; Sphingolipid metabolism; Pyruvate metabolism; Dioxin degradation; Xylene degradation; Toluene degradation; Polycyclic aromatic hydrocarbon degradation; Chloroalkane and chloroalkene degradation; Naphthalene degradation; Aminobenzoate degradation; Glyoxylate and dicarboxylate metabolism; Nitrotoluene degradation; Propanoate metabolism; Styrene degradation; Butanoate metabolism; C5-Branched dibasic acid metabolism; One carbon pool by folate; Methane metabolism; Carbon fixation by Calvin cycle; Other carbon fixation pathways; Thiamine metabolism; Riboflavin metabolism; Vitamin B6 metabolism; Nicotinate and nicotinamide metabolism; Pantothenate and CoA biosynthesis; Biotin metabolism; Lipoic acid metabolism; Folate biosynthesis; Porphyrin metabolism; Terpenoid backbone biosynthesis; Carotenoid biosynthesis; Pinene, camphor and geraniol degradation; Nitrogen metabolism; Sulfur metabolism; Caprolactam degradation; Degradation of flavonoids; Biosynthesis of various plant secondary metabolites; Biosynthesis of unsaturated fatty acids; Biosynthesis of vancomycin group antibiotics
